# Cardiolipin Biosynthesis CL(22:5(7Z,10Z,13Z,16Z,19Z)/20:4(5Z,8Z,11Z,14Z)/22:5(7Z,10Z,13Z,16Z,19Z)/20:4(5Z,8Z,11Z,14Z)) (SMP0095582, PW096603)

Organism: Rattus norvegicus
Category: Metabolic

## Summary
Cardiolipin (CL) is an important component of the inner mitochondrial membrane where it constitutes about 20% of the total lipid composition. It is essential for the optimal function of numerous enzymes that are involved in mitochondrial energy metabolism (Wikipedia). Cardiolipin biosynthesis occurs mainly in the mitochondria, but there also exists an alternative synthesis route for CDP-diacylglycerol that takes place in the endoplasmic reticulum. This second route may supplement this pathway. All membrane-localized enzymes are coloured dark green in the image. First, dihydroxyacetone phosphate (or glycerone phosphate) from glycolysis is used by the cytosolic enzyme glycerol-3-phosphate dehydrogenase [NAD(+)] to synthesize sn-glycerol 3-phosphate. Second, the mitochondrial outer membrane enzyme glycerol-3-phosphate acyltransferase esterifies an acyl-group to the sn-1 position of sn-glycerol 3-phosphate to form 1-acyl-sn-glycerol 3-phosphate (lysophosphatidic acid or LPA). Third, the enzyme 1-acyl-sn-glycerol-3-phosphate acyltransferase converts LPA into phosphatidic acid (PA or 1,2-diacyl-sn-glycerol 3-phosphate) by esterifying an acyl-group to the sn-2 position of the glycerol backbone. PA is then transferred to the inner mitochondrial membrane to continue cardiolipin synthesis. Fourth, magnesium-dependent phosphatidate cytidylyltransferase catalyzes the conversion of PA into CDP-diacylglycerol. Fifth, CDP-diacylglycerol--glycerol-3-phosphate 3-phosphatidyltransferase synthesizes phosphatidylglycerophosphate (PGP). Sixth, phosphatidylglycerophosphatase and protein-tyrosine phosphatase dephosphorylates PGP to form phosphatidylglycerol (PG). Last, cardiolipin synthase catalyzes the synthesis of cardiolipin by transferring a phosphatidyl group from a second CDP-diacylglycerol to PG. It requires a divalent metal cation cofactor.

## Steps
1. NADH + Dihydroxyacetone phosphate + Hydrogen Ion => NAD + Glycerol 3-phosphate; enzyme: Glycerol-3-phosphate dehydrogenase [NAD(+)], cytoplasmic (Gpd1l)
2. Clupanodonoyl-CoA + Glycerol 3-phosphate => Coenzyme A + LPA(22:5(7Z,10Z,13Z,16Z,19Z)/0:0); enzyme: Glycerol-3-phosphate acyltransferase 2, mitochondrial (Gpat2)
3. Arachidonyl-CoA + LPA(22:5(7Z,10Z,13Z,16Z,19Z)/0:0) => Coenzyme A + PA(22:5(7Z,10Z,13Z,16Z,19Z)/20:4(5Z,8Z,11Z,14Z)); enzyme: 1-acylglycerol-3-phosphate O-acyltransferase 1
4. Transport: PA(22:5(7Z,10Z,13Z,16Z,19Z)/20:4(5Z,8Z,11Z,14Z)) [Mitochondrial Outer Membrane] => PA(22:5(7Z,10Z,13Z,16Z,19Z)/20:4(5Z,8Z,11Z,14Z)) [Mitochondrial Inner Membrane]
5. Cytidine triphosphate + PA(22:5(7Z,10Z,13Z,16Z,19Z)/20:4(5Z,8Z,11Z,14Z)) => CDP-DG(22:5(7Z,10Z,13Z,16Z,19Z)/20:4(5Z,8Z,11Z,14Z)) + Pyrophosphate; enzyme: Phosphatidate cytidylyltransferase (Cds2); EC 2.7.7.41
6. CDP-DG(22:5(7Z,10Z,13Z,16Z,19Z)/20:4(5Z,8Z,11Z,14Z)) + Glycerol 3-phosphate => Cytidine monophosphate + PGP(22:5(7Z,10Z,13Z,16Z,19Z)/20:4(5Z,8Z,11Z,14Z)); enzyme: CDP-diacylglycerol--glycerol-3-phosphate 3-phosphatidyltransferase (Pgs1); EC 2.7.8.5
7. Water + PGP(22:5(7Z,10Z,13Z,16Z,19Z)/20:4(5Z,8Z,11Z,14Z)) => PG(22:5(7Z,10Z,13Z,16Z,19Z)/20:4(5Z,8Z,11Z,14Z)) + Phosphate; enzyme: Phosphatidylglycerophosphatase and protein-tyrosine phosphatase 1 (Ptpmt1)
8. CDP-DG(22:5(7Z,10Z,13Z,16Z,19Z)/20:4(5Z,8Z,11Z,14Z)) + PG(22:5(7Z,10Z,13Z,16Z,19Z)/20:4(5Z,8Z,11Z,14Z)) => Cytidine monophosphate + CL(22:5(7Z,10Z,13Z,16Z,19Z)/20:4(5Z,8Z,11Z,14Z)/22:5(7Z,10Z,13Z,16Z,19Z)/20:4(5Z,8Z,11Z,14Z)); enzyme: Cardiolipin synthase (CMP-forming) (Crls1)

## Linked pathways
Glycolysis via Dihydroxyacetone phosphate

## Proteins
Phosphatidate cytidylyltransferase (Cds2, G3V8W2); Phosphatidylglycerophosphatase and protein-tyrosine phosphatase 1 (Ptpmt1, G3V7B6); CDP-diacylglycerol--glycerol-3-phosphate 3-phosphatidyltransferase (Pgs1, D4A5W8); Cardiolipin synthase (CMP-forming) (Crls1, Q5U2V5); Glycerol-3-phosphate dehydrogenase [NAD(+)] (Gpd1l, D3ZAP9); Glycerol-3-phosphate acyltransferase 2, mitochondrial (Gpat2, D3ZI76); 1-acylglycerol-3-phosphate O-acyltransferase 1

## Metabolites
Arachidonyl-CoA; CDP-DG(22:5(7Z,10Z,13Z,16Z,19Z)/20:4(5Z,8Z,11Z,14Z)); CL(22:5(7Z,10Z,13Z,16Z,19Z)/20:4(5Z,8Z,11Z,14Z)/22:5(7Z,10Z,13Z,16Z,19Z)/20:4(5Z,8Z,11Z,14Z)); Clupanodonoyl-CoA; Coenzyme A; Cytidine monophosphate; Cytidine triphosphate; Dihydroxyacetone phosphate; Glycerol 3-phosphate; Hydrogen Ion; LPA(22:5(7Z,10Z,13Z,16Z,19Z)/0:0); NAD; NADH; PA(22:5(7Z,10Z,13Z,16Z,19Z)/20:4(5Z,8Z,11Z,14Z)); PG(22:5(7Z,10Z,13Z,16Z,19Z)/20:4(5Z,8Z,11Z,14Z)); PGP(22:5(7Z,10Z,13Z,16Z,19Z)/20:4(5Z,8Z,11Z,14Z)); Phosphate; Pyrophosphate; Water